Organism: Homo sapiens
Category: Metabolic

Description
A triglyceride (TG, triacylglycerol, TAG, or triacylglyceride) is an ester derived from glycerol and three fatty acids. Triglycerides are the main constituents of body fat in humans and other animals, as well as vegetable fat. They are also present in the blood to enable the bidirectional transference of adipose fat and blood glucose from the liver, and are a major component of human skin oils. (Wikipedia) De novo biosynthesis of triglycerides is also known as the phosphatidic acid pathway, and it is mainly associated with the liver and adipose tissue. All membrane-localized enzymes are coloured dark green in the image. First, dihydroxyacetone phosphate (or glycerone phosphate) from glycolysis is used by the cytosolic enzyme glycerol-3-phosphate dehydrogenase [NAD(+)] to synthesize sn-glycerol 3-phosphate. Second, the mitochondrial outer membrane enzyme glycerol-3-phosphate acyltransferase esterifies an acyl-group to the sn-1 position of sn-glycerol 3-phosphate to form 1-acyl-sn-glycerol 3-phosphate (lysophosphatidic acid or LPA). The next three steps are localized to the endoplasmic reticulum membrane. The enzyme 1-acyl-sn-glycerol-3-phosphate acyltransferase converts LPA into phosphatidic acid (1,2-diacyl-sn-glycerol 3-phosphate) by esterifying an acyl-group to the sn-2 position of the glycerol backbone. Next, magnesium-dependent phosphatidate phosphatase catalyzes the conversion of phosphatidic acid into diacylglycerol. Last, the enzyme diacylglycerol O-acyltransferase synthesizes triacylglycerol from diacylglycerol and a fatty acyl-CoA.

Reactions
1. NADH + Dihydroxyacetone phosphate + Hydrogen Ion => NAD + Glycerol 3-phosphate; catalyst: Glycerol-3-phosphate dehydrogenase [NAD(+)], cytoplasmic (GPD1)
2. Meadoyl-CoA + Glycerol 3-phosphate => Coenzyme A + LPA(20:3(5Z,8Z,11Z)/0:0); catalyst: Glycerol-3-phosphate acyltransferase 1, mitochondrial (GPAM)
3. LPA(20:3(5Z,8Z,11Z)/0:0) + Stearidonoyl-CoA => Coenzyme A + PA(20:3(5Z,8Z,11Z)/18:4(6Z,9Z,12Z,15Z)); catalyst: 1-acyl-sn-glycerol-3-phosphate acyltransferase alpha (AGPAT1)
4. Water + PA(20:3(5Z,8Z,11Z)/18:4(6Z,9Z,12Z,15Z)) => DG(20:3(5Z,8Z,11Z)/18:4(6Z,9Z,12Z,15Z)/0:0) + Phosphate; catalyst: Phosphatidate phosphatase LPIN1 (LPIN1)
5. Clupanodonoyl-CoA + DG(20:3(5Z,8Z,11Z)/18:4(6Z,9Z,12Z,15Z)/0:0) => TG(20:3(5Z,8Z,11Z)/18:4(6Z,9Z,12Z,15Z)/22:5(7Z,10Z,13Z,16Z,19Z)) + Coenzyme A; catalyst: Diacylglycerol O-acyltransferase 1 (DGAT1)

Linked pathways
Glycolysis via Dihydroxyacetone phosphate

Proteins
Glycerol-3-phosphate acyltransferase 1, mitochondrial (GPAM, Q9HCL2); Glycerol-3-phosphate dehydrogenase [NAD(+)], cytoplasmic (GPD1, P21695); 1-acyl-sn-glycerol-3-phosphate acyltransferase alpha (AGPAT1, Q99943); Diacylglycerol O-acyltransferase 1 (DGAT1, O75907); Phosphatidate phosphatase LPIN1 (LPIN1, Q14693)

Metabolites
Clupanodonoyl-CoA; Coenzyme A; DG(20:3(5Z,8Z,11Z)/18:4(6Z,9Z,12Z,15Z)/0:0); Dihydroxyacetone phosphate; Glycerol 3-phosphate; Hydrogen Ion; LPA(20:3(5Z,8Z,11Z)/0:0); Meadoyl-CoA; NAD; NADH; PA(20:3(5Z,8Z,11Z)/18:4(6Z,9Z,12Z,15Z)); Phosphate; Stearidonoyl-CoA; TG(20:3(5Z,8Z,11Z)/18:4(6Z,9Z,12Z,15Z)/22:5(7Z,10Z,13Z,16Z,19Z)); Water

References
PMID 18238778, PMID 21873652, PMID 16214399, PMID 8944226, PMID 24549054, PMID 7772607, PMID 14702039, PMID 17974005

Pathway: De Novo Triacylglycerol Biosynthesis TG(20:3(5Z,8Z,11Z)/18:4(6Z,9Z,12Z,15Z)/22:5(7Z,10Z,13Z,16Z,19Z)) (SMP0023337, PW024212)